Universal-model-MNXref-all (YunliEricHsieh/IMIC): Reactions with no subsystem (part 127 of 226)
Organism: an organism or community that the file does not name
64337 reactions.

35341. MNXR161538_c
   1,2-Diacyl-sn-glycerol(18:2(9Z,12Z)/20:5(5Z,8Z,11Z,14Z,17Z)) + Phosphatidylcholine(20:5(5Z,8Z,11Z,14Z,17Z)/18:3(6Z,9Z,12Z)) <-> 1-20:5(5Z,8Z,11Z,14Z,17Z)-2-lysophosphatidylcholine + Triacylglycerol (18:2(9Z,12Z)/20:5(5Z,8Z,11Z,14Z,17Z)/18:3(6Z,9Z,12Z))  (cytosol)

35342. MNXR161554_c
   1,2-Diacyl-sn-glycerol(18:2(9Z,12Z)/20:5(5Z,8Z,11Z,14Z,17Z)) + Phosphatidylcholine(20:5(5Z,8Z,11Z,14Z,17Z)/18:2(9Z,12Z)) <-> 1-20:5(5Z,8Z,11Z,14Z,17Z)-2-lysophosphatidylcholine + Triacylglycerol (18:2(9Z,12Z)/20:5(5Z,8Z,11Z,14Z,17Z)/18:2(9Z,12Z))  (cytosol)

35343. MNXR161569_c
   1,2-Diacyl-sn-glycerol(18:2(9Z,12Z)/16:0) + Phosphatidylcholine(20:5(5Z,8Z,11Z,14Z,17Z)/16:1(9Z)) <-> 1-20:5(5Z,8Z,11Z,14Z,17Z)-2-lysophosphatidylcholine + Triacylglycerol (18:2(9Z,12Z)/16:0/16:1(9Z))  (cytosol)

35344. MNXR161585_c
   1,2-Diacyl-sn-glycerol(14:0/20:4(5Z,8Z,11Z,14Z)) + Phosphatidylcholine(20:5(5Z,8Z,11Z,14Z,17Z)/16:1(9Z)) <-> 1-20:5(5Z,8Z,11Z,14Z,17Z)-2-lysophosphatidylcholine + Triacylglycerol (14:0/20:4(5Z,8Z,11Z,14Z)/16:1(9Z))  (cytosol)

35345. MNXR161602_c
   1,2-Diacyl-sn-glycerol(14:0/20:5(5Z,8Z,11Z,14Z,17Z)) + Phosphatidylcholine(20:5(5Z,8Z,11Z,14Z,17Z)/20:4(5Z,8Z,11Z,14Z)) <-> 1-20:5(5Z,8Z,11Z,14Z,17Z)-2-lysophosphatidylcholine + Triacylglycerol (14:0/20:5(5Z,8Z,11Z,14Z,17Z)/20:4(5Z,8Z,11Z,14Z))  (cytosol)

35346. MNXR161617_c
   1,2-Diacyl-sn-glycerol(14:0/20:5(5Z,8Z,11Z,14Z,17Z)) + Phosphatidylcholine(20:5(5Z,8Z,11Z,14Z,17Z)/22:6(4Z,7Z,10Z,13Z,16Z,19Z)) <-> 1-20:5(5Z,8Z,11Z,14Z,17Z)-2-lysophosphatidylcholine + Triacylglycerol (14:0/20:5(5Z,8Z,11Z,14Z,17Z)/22:6(4Z,7Z,10Z,13Z,16Z,19Z))  (cytosol)

35347. MNXR161633_c
   1,2-Diacyl-sn-glycerol(14:0/20:5(5Z,8Z,11Z,14Z,17Z)) + Phosphatidylcholine(20:5(5Z,8Z,11Z,14Z,17Z)/20:5(5Z,8Z,11Z,14Z,17Z)) <-> 1-20:5(5Z,8Z,11Z,14Z,17Z)-2-lysophosphatidylcholine + Triacylglycerol (14:0/20:5(5Z,8Z,11Z,14Z,17Z)/20:5(5Z,8Z,11Z,14Z,17Z))  (cytosol)

35348. MNXR161650_c
   1,2-Diacyl-sn-glycerol(14:0/20:5(5Z,8Z,11Z,14Z,17Z)) + Phosphatidylcholine(20:5(5Z,8Z,11Z,14Z,17Z)/18:3(6Z,9Z,12Z)) <-> 1-20:5(5Z,8Z,11Z,14Z,17Z)-2-lysophosphatidylcholine + Triacylglycerol (14:0/20:5(5Z,8Z,11Z,14Z,17Z)/18:3(6Z,9Z,12Z))  (cytosol)

35349. MNXR161665_c
   1,2-Diacyl-sn-glycerol(14:0/20:5(5Z,8Z,11Z,14Z,17Z)) + Phosphatidylcholine(20:5(5Z,8Z,11Z,14Z,17Z)/16:1(9Z)) <-> 1-20:5(5Z,8Z,11Z,14Z,17Z)-2-lysophosphatidylcholine + Triacylglycerol (14:0/20:5(5Z,8Z,11Z,14Z,17Z)/16:1(9Z))  (cytosol)

35350. MNXR161682_c
   1,2-Diacyl-sn-glycerol(14:0/20:5(5Z,8Z,11Z,14Z,17Z)) + Phosphatidylcholine(20:5(5Z,8Z,11Z,14Z,17Z)/18:2(9Z,12Z)) <-> 1-20:5(5Z,8Z,11Z,14Z,17Z)-2-lysophosphatidylcholine + Triacylglycerol (14:0/20:5(5Z,8Z,11Z,14Z,17Z)/18:2(9Z,12Z))  (cytosol)

35351. MNXR161713_c
   1,2-Diacyl-sn-glycerol(14:0/20:5(5Z,8Z,11Z,14Z,17Z)) + Phosphatidylcholine(20:5(5Z,8Z,11Z,14Z,17Z)/16:0) <-> 1-20:5(5Z,8Z,11Z,14Z,17Z)-2-lysophosphatidylcholine + Triacylglycerol (14:0/20:5(5Z,8Z,11Z,14Z,17Z)/16:0)  (cytosol)

35352. MNXR161729_c
   1,2-Diacyl-sn-glycerol(14:0/16:1(9Z)) + Phosphatidylcholine(20:5(5Z,8Z,11Z,14Z,17Z)/16:1(9Z)) <-> 1-20:5(5Z,8Z,11Z,14Z,17Z)-2-lysophosphatidylcholine + Triacylglycerol (14:0/16:1(9Z)/16:1(9Z))  (cytosol)

35353. MNXR161745_c
   1,2-Diacyl-sn-glycerol(14:0/16:1(9Z)) + Phosphatidylcholine(20:5(5Z,8Z,11Z,14Z,17Z)/16:0) <-> 1-20:5(5Z,8Z,11Z,14Z,17Z)-2-lysophosphatidylcholine + Triacylglycerol (14:0/16:1(9Z)/16:0)  (cytosol)

35354. MNXR161761_c
   1-20:5(5Z,8Z,11Z,14Z,17Z)-2-lysophosphatidylcholine + Triacylglycerol (14:0/14:0/16:1(9Z)) <-> Phosphatidylcholine(20:5(5Z,8Z,11Z,14Z,17Z)/16:1(9Z)) + 1,2 ditetradecanoylglycerol  (cytosol)

35355. MNXR161809_c
   1-20:5(5Z,8Z,11Z,14Z,17Z)-2-lysophosphatidylcholine + Triacylglycerol (18:1(9Z)/16:1(9Z)/16:1(9Z)) <-> Phosphatidylcholine(20:5(5Z,8Z,11Z,14Z,17Z)/16:1(9Z)) + 1,2-Diacyl-sn-glycerol (1-(9Z)-octadecenoyl,2-(9Z)-hexadecenoyl, 18:1(9Z)/16:1(9Z))  (cytosol)

35356. MNXR161841_c
   1-20:5(5Z,8Z,11Z,14Z,17Z)-2-lysophosphatidylcholine + Triacylglycerol (18:1(9Z)/16:0/16:1(9Z)) <-> Phosphatidylcholine(20:5(5Z,8Z,11Z,14Z,17Z)/16:1(9Z)) + 1,2-Diacyl-sn-glycerol (1-(9Z)-octadecenoyl,2-hexadecanoyl, 18:1(9Z)/16:0)  (cytosol)

35357. MNXR162001_c
   1,2-Diacyl-sn-glycerol(16:0/16:1(9Z)) + Phosphatidylcholine(20:5(5Z,8Z,11Z,14Z,17Z)/16:1(9Z)) <-> 1-20:5(5Z,8Z,11Z,14Z,17Z)-2-lysophosphatidylcholine + Triacylglycerol (16:0/16:1(9Z)/16:1(9Z))  (cytosol)

35358. MNXR161777_c
   1,2-Diacyl-sn-glycerol(18:1(9Z)/20:5(5Z,8Z,11Z,14Z,17Z)) + Phosphatidylcholine(20:5(5Z,8Z,11Z,14Z,17Z)/22:6(4Z,7Z,10Z,13Z,16Z,19Z)) <-> 1-20:5(5Z,8Z,11Z,14Z,17Z)-2-lysophosphatidylcholine + Triacylglycerol (18:1(9Z)/20:5(5Z,8Z,11Z,14Z,17Z)/22:6(4Z,7Z,10Z,13Z,16Z,19Z))  (cytosol)

35359. MNXR161793_c
   1,2-Diacyl-sn-glycerol(18:1(9Z)/20:5(5Z,8Z,11Z,14Z,17Z)) + Phosphatidylcholine(20:5(5Z,8Z,11Z,14Z,17Z)/20:5(5Z,8Z,11Z,14Z,17Z)) <-> 1-20:5(5Z,8Z,11Z,14Z,17Z)-2-lysophosphatidylcholine + Triacylglycerol (18:1(9Z)/20:5(5Z,8Z,11Z,14Z,17Z)/20:5(5Z,8Z,11Z,14Z,17Z))  (cytosol)

35360. MNXR161825_c
   1-20:5(5Z,8Z,11Z,14Z,17Z)-2-lysophosphatidylcholine + Triacylglycerol (18:1(9Z)/16:1(9Z)/18:1(9Z)) <-> Phosphatidylcholine(20:5(5Z,8Z,11Z,14Z,17Z)/18:1(9Z)) + 1,2-Diacyl-sn-glycerol (1-(9Z)-octadecenoyl,2-(9Z)-hexadecenoyl, 18:1(9Z)/16:1(9Z))  (cytosol)

35361. MNXR162111_c
   1-5,8,11,14,17-eicosapentaenoyl-2-9-octadecenoyl-sn-glycerol-3-phosphate + choline <-> Phosphatidylcholine(20:5(5Z,8Z,11Z,14Z,17Z)/18:1(9Z)) + H2O  (cytosol)

35362. MNXR154168_c
   Triacylglycerol (18:1(9Z)/16:1(9Z)/16:1(9Z)) + sulfaniumyl group <-> 1,2-Diacyl-sn-glycerol (1-(9Z)-octadecenoyl,2-(9Z)-hexadecenoyl, 18:1(9Z)/16:1(9Z)) + Cis-hexadec-9-enoyl-[acyl-carrier protein] (n-C16:1)  (cytosol)

35363. MNXR154169_c
   Triacylglycerol (18:1(9Z)/16:1(9Z)/18:1(9Z)) + sulfaniumyl group <-> 1,2-Diacyl-sn-glycerol (1-(9Z)-octadecenoyl,2-(9Z)-hexadecenoyl, 18:1(9Z)/16:1(9Z)) + Cis-octadec-11-enoyl-[acyl-carrier protein] (n-C18:1)  (cytosol)

35364. MNXR154309_c
   Triacylglycerol (18:1(9Z)/16:1(9Z)/16:1(9Z)) + CoA <-> (9Z)-hexadecenoyl-CoA + 1,2-Diacyl-sn-glycerol (1-(9Z)-octadecenoyl,2-(9Z)-hexadecenoyl, 18:1(9Z)/16:1(9Z))  (cytosol)

35365. MNXR154284_c
   1,2-Diacyl-sn-glycerol(16:1(9Z)/14:0) + (9Z)-hexadecenoyl-CoA <-> Triacylglycerol (16:1(9Z)/14:0/16:1(9Z)) + CoA  (cytosol)

35366. MNXR161420_c
   1,2-Diacyl-sn-glycerol(16:1(9Z)/14:0) + Phosphatidylcholine(14:0/16:1(9Z)) <-> 1-14:0-2-lysophosphatidylcholine + Triacylglycerol (16:1(9Z)/14:0/16:1(9Z))  (cytosol)

35367. MNXR160896_c
   1-14:0-2-lysophosphatidylcholine + (9Z,12Z,15Z)-octadecatrienoate <-> Phosphatidylcholine(14:0/18:3(9Z,12Z,15Z)) + H2O  (cytosol)

35368. MNXR160453_c
   2 NADH + Phosphatidylcholine(14:0/18:2(9Z,12Z)) + 2 Ferricytochrome b5 + O2 <-> Phosphatidylcholine(14:0/18:3(9Z,12Z,15Z)) + 2 Ferrocytochrome b5 + 2 NAD(+) + 2 H2O  (cytosol)

35369. MNXR162136_c
   1-tetradecanoyl-2-9,12,15-octadecatrienoyl-sn-glycerol-3-phosphate + choline <-> Phosphatidylcholine(14:0/18:3(9Z,12Z,15Z)) + H2O  (cytosol)

35370. MNXR160449_c
   2 NADH + Phosphatidylcholine(18:2(9Z,12Z)/18:2(9Z,12Z)) + 2 Ferricytochrome b5 + O2 <-> Phosphatidylcholine(18:2(9Z,12Z)/18:3(9Z,12Z,15Z)) + 2 Ferrocytochrome b5 + 2 NAD(+) + 2 H2O  (cytosol)

35371. MNXR160884_c
   1-18:2(9Z,12Z)-2-lysophosphatidylcholine + (9Z,12Z,15Z)-octadecatrienoate <-> Phosphatidylcholine(18:2(9Z,12Z)/18:3(9Z,12Z,15Z)) + H2O  (cytosol)

35372. MNXR162125_c
   1-9,12-octadecadienoyl-2-9,12,15-octadecatrienoyl-sn-glycerol-3-phosphate + choline <-> Phosphatidylcholine(18:2(9Z,12Z)/18:3(9Z,12Z,15Z)) + H2O  (cytosol)

35373. MNXR97064_c
   Ferricytochrome b5 <-> Ferrocytochrome b5  (cytosol)

35374. MNXR144344_c
   NADH + ubiquinone-1 <-> ubiquinol-2 + NAD(+)  (cytosol)

35375. MNXR144369_c
   H(+) + NADH + (13S)-hydroperoxy-(9Z,11E)-octadecadienoate <-> (13S)-hydroxy-(9Z,11E)-octadecadienoate + NAD(+) + H2O  (cytosol)

35376. MNXR152135_c
   H(+) + NADH + 13-oxo-(9Z,11E)-octadecadienoate <-> (13S)-hydroxy-(9Z,11E)-octadecadienoate + NAD(+)  (cytosol)

35377. MNXR169300_c
   (13S)-hydroperoxy-(9Z,11E)-octadecadienoate + 2 glutathione <-> glutathione disulfide + (13S)-hydroxy-(9Z,11E)-octadecadienoate + H2O  (cytosol)

35378. MNXR157924_c
   2 glutathione + 3 H2O2 <-> glutathione disulfide + O2 + 4 H2O  (cytosol)

35379. MNXR159186_c
   2 L-homocysteine + glutathione disulfide <-> 2 glutathione + L-Homocystine  (cytosol)

35380. MNXR148548_c
   glutathione + Aliphatic hydroxy acid <-> an S-(2-hydroxyacyl)glutathione + H2O  (cytosol)

35381. MNXR148549_c
   glutathione + 2-Hydroxy carboxylate <-> an S-(2-hydroxyacyl)glutathione + H2O  (cytosol)

35382. MNXR166173_c
   glutathione + a 2-hydroxy carboxylate <-> an S-(2-hydroxyacyl)glutathione + H2O  (cytosol)

35383. MNXR149009_c
   glutathione + S-sulfocysteine <-> sulfate + S-Glutathionyl-L-cysteine  (cytosol)

35384. MNXR149007_c
   sulfate + Galactosylceramide <-> Sulfatide + H2O  (cytosol)

35385. MNXR150311_c
   glutathione + Ester sulfate <-> sulfate + R-S-Glutathione  (cytosol)

35386. MNXR151173_c
   sulfate + Cerebroside <-> a sulfatide + H2O  (cytosol)

35387. MNXR151790_c
   sulfate + 2 Ferrocytochrome c <-> sulfite + 2 Ferricytochrome c + H2O  (cytosol)

35388. MNXR151670_c
   2 H(+) + thiocyanate + sulfite <-> thiosulfate + hydrogen cyanide  (cytosol)

35389. MNXR131603_c
   thiosulfate + ATP <-> diphosphate + Adenylylthiosulfate  (cytosol)

35390. MNXR152866_c
   thiosulfate + O-acetyl-L-serine <-> acetate + S-sulfocysteine  (cytosol)

35391. MNXR147387_c
   CO2 + succinate semialdehyde + acetate + NH4(+) <-> H(+) + 2-(acetamidomethylene)succinate + 2 H2O  (cytosol)

35392. MNXR147388_c
   CO2 + succinate semialdehyde + acetate + NH4(+) <-> H(+) + E-2-(acetamidomethylidene)succinate + 2 H2O  (cytosol)

35393. MNXR147441_c
   N-acetylneuraminate + acetate <-> N-Acetyl-O-acetylneuraminate + H2O  (cytosol)

35394. MNXR148526_c
   acetate + 1-O-alkyl-sn-glycerol <-> a 1-O-alkyl-2-acetyl-sn-glycerol + H2O  (cytosol)

35395. MNXR148169_c
   a 1-O-alkyl-2-acetyl-sn-glycerol + phosphate <-> 1-O-alkyl-2-acetyl-sn-glycerol 3-phosphate + H2O  (cytosol)

35396. MNXR148171_c
   acetyl-CoA + 1-O-alkyl-sn-glycero-3-phosphate <-> CoA + 1-O-alkyl-2-acetyl-sn-glycerol 3-phosphate  (cytosol)

35397. MNXR148170_c
   a 1-O-alkyl-2-acetyl-sn-glycerol + phosphate <-> 2-Acetyl-1-alkyl-sn-glycero-3-phosphate + H2O  (cytosol)

35398. MNXR148172_c
   acetyl-CoA + 1-Alkyl-sn-glycero-3-phosphate <-> CoA + 2-Acetyl-1-alkyl-sn-glycero-3-phosphate  (cytosol)

35399. MNXR148684_c
   CoA + a 1-O-alkyl-2-acetyl-3-acyl-sn-glycerol <-> Acyl-CoA + a 1-O-alkyl-2-acetyl-sn-glycerol  (cytosol)

35400. MNXR147579_c
   Phosphatidate + CoA <-> Acyl-CoA + a 2-acyl-sn-glycerol 3-phosphate  (cytosol)

35401. MNXR147588_c
   CoA + Triacylglycerol <-> Acyl-CoA + 1,2-Diacyl-sn-glycerol  (cytosol)

35402. MNXR147634_c
   all-trans-retinol + Acyl-CoA <-> CoA + Retinyl ester  (cytosol)

35403. MNXR150239_c
   11-cis-retinol + Fatty acid <-> Retinyl ester + H2O  (cytosol)

35404. MNXR148336_c
   CoA + 1,2-Diacyl-sn-glycerol <-> Acyl-CoA + 1-Acylglycerol  (cytosol)

35405. MNXR148679_c
   1-O-alkyl-2-acyl-sn-glycero-3-phosphate + CoA <-> Acyl-CoA + 1-O-alkyl-sn-glycero-3-phosphate  (cytosol)

35406. MNXR148759_c
   1-Acyl-sn-glycero-3-phosphoethanolamine + Acyl-CoA <-> phosphatidylethanolamine + CoA  (cytosol)

35407. MNXR147506_c
   1-Acyl-sn-glycero-3-phosphoethanolamine + Fatty acid <-> phosphatidylethanolamine + H2O  (cytosol)

35408. MNXR147507_c
   phosphatidylethanolamine + H2O <-> L-2-Lysophosphatidylethanolamine + Carboxylic acid  (cytosol)

35409. MNXR148148_c
   L-2-Lysophosphatidylethanolamine + H2O <-> sn-glycero-3-phosphoethanolamine + Carboxylic acid  (cytosol)

35410. MNXR148145_c
   an aldehyde + sn-glycero-3-phosphoethanolamine <-> 1-(1-Alkenyl)-sn-glycero-3-phosphoethanolamine + H2O  (cytosol)

35411. MNXR149898_c
   O-1-Alk-1-enyl-2-acyl-sn-glycero-3-phosphoethanolamine + H2O <-> 1-(1-Alkenyl)-sn-glycero-3-phosphoethanolamine + Carboxylate  (cytosol)

35412. MNXR149899_c
   O-1-Alk-1-enyl-2-acyl-sn-glycero-3-phosphoethanolamine + H2O <-> 1-(1-Alkenyl)-sn-glycero-3-phosphoethanolamine + Carboxylic acid  (cytosol)

35413. MNXR191294_c
   1-(1-Alkenyl)-sn-glycerol + phosphoethanolamine <-> 1-(1-Alkenyl)-sn-glycero-3-phosphoethanolamine + H2O  (cytosol)

35414. MNXR191295_c
   1-(1-Alkenyl)-sn-glycerol + phosphoethanolamine <-> 1-(1-Alkenyl)-sn-glycero-3-phosphoethanolamine + H2O  (cytosol)

35415. MNXR191296_c
   1-(1-Alkenyl)-sn-glycero-3-phosphate + ethanolamine <-> 1-(1-Alkenyl)-sn-glycero-3-phosphoethanolamine + H2O  (cytosol)

35416. MNXR191297_c
   1-(1-Alkenyl)-sn-glycero-3-phosphate + ethanolamine <-> 1-(1-Alkenyl)-sn-glycero-3-phosphoethanolamine + H2O  (cytosol)

35417. MNXR147456_c
   Anilide + H2O <-> Carboxylic acid + aniline  (cytosol)

35418. MNXR147509_c
   a 2-acyl-sn-glycero-3-phosphoethanolamine + Carboxylic acid <-> phosphatidylethanolamine + H2O  (cytosol)

35419. MNXR147508_c
   a 2-acyl-sn-glycero-3-phosphoethanolamine + Fatty acid <-> phosphatidylethanolamine + H2O  (cytosol)

35420. MNXR148760_c
   phosphatidylethanolamine + CoA <-> L-2-Lysophosphatidylethanolamine + Acyl-CoA  (cytosol)

35421. MNXR180860_c
   (9Z)-octadecenoyl-CoA + L-2-Lysophosphatidylethanolamine <-> Phosphatidylethanolamine (18:0/18:1(9Z)) + CoA  (cytosol)

35422. MNXR161830_c
   Triacylglycerol (18:1(9Z)/16:1(9Z)/18:1(9Z)) + 1-octadecanoyl-sn-glycero-3-phosphoethanolamine <-> Phosphatidylethanolamine (18:0/18:1(9Z)) + 1,2-Diacyl-sn-glycerol (1-(9Z)-octadecenoyl,2-(9Z)-hexadecenoyl, 18:1(9Z)/16:1(9Z))  (cytosol)

35423. MNXR180870_c
   (9Z)-octadecenoate + L-2-Lysophosphatidylethanolamine <-> Phosphatidylethanolamine (18:0/18:1(9Z)) + H2O  (cytosol)

35424. MNXR190968_c
   CMP + Phosphatidylethanolamine (18:0/18:1(9Z)) <-> CDP-ethanolamine + 1,2-Diacyl-sn-glycerol (1-octadecanoyl,2-(9Z)-octadecenoyl, 18:0/18:1(9Z))  (cytosol)

35425. MNXR156226_c
   1,2-Diacyl-sn-glycerol(16:1(9Z)/14:0) + CDP-ethanolamine <-> Phosphatidylethanolamine(16:1(9Z)/14:0) + CMP  (cytosol)

35426. MNXR159378_c
   Phosphatidylethanolamine(16:1(9Z)/14:0) + CoA <-> tetradecanoyl-CoA + a 1-acyl-sn-glycero-3-phosphoethanolamine (n-C16:1)  (cytosol)

35427. MNXR151694_c
   tetradecanoyl-CoA + Glycylpeptide <-> CoA + N Tetradecanoylglycylpeptide  (cytosol)

35428. MNXR151695_c
   tetradecanoyl-CoA + N-Terminal-glycyl-[protein] <-> CoA + N-Terminal-N-tetradecanoylglycyl-[protein]  (cytosol)

35429. MNXR151696_c
   glycyl group + tetradecanoyl-CoA <-> N-terminal N-tetradecanoylglycyl residue + CoA  (cytosol)

35430. MNXR185520_c
   N-terminal-glycine + tetradecanoyl-CoA <-> N-terminal N-tetradecanoylglycyl residue + CoA  (cytosol)

35431. MNXR151697_c
   tetradecanoyl-CoA + Glycylpeptide <-> CoA + N-Tetradecanoylglycylpeptide  (cytosol)

35432. MNXR151698_c
   tetradecanoyl-CoA + Glycylpeptide <-> CoA + N-Tetradecanoylglycylpeptide  (cytosol)

35433. MNXR152821_c
   H(+) + NADH + (2E)-tetradecenoyl-CoA <-> tetradecanoyl-CoA + NAD(+)  (cytosol)

35434. MNXR152835_c
   (2E)-tetradecenoyl-CoA + H2O2 <-> tetradecanoyl-CoA + O2  (cytosol)

35435. MNXR154302_c
   1,2-Diacyl-sn-glycerol(14:0/20:5(5Z,8Z,11Z,14Z,17Z)) + tetradecanoyl-CoA <-> Triacylglycerol (14:0/20:5(5Z,8Z,11Z,14Z,17Z)/14:0) + CoA  (cytosol)

35436. MNXR161692_c
   1,2-Diacyl-sn-glycerol(14:0/20:5(5Z,8Z,11Z,14Z,17Z)) + Phosphatidylcholine(14:0/14:0) <-> 1-14:0-2-lysophosphatidylcholine + Triacylglycerol (14:0/20:5(5Z,8Z,11Z,14Z,17Z)/14:0)  (cytosol)

35437. MNXR160897_c
   1-14:0-2-lysophosphatidylcholine + (5Z,8Z,11Z,14Z)-eicosatetraenoate <-> Phosphatidylcholine(14:0/20:4(5Z,8Z,11Z,14Z)) + H2O  (cytosol)

35438. MNXR161084_c
   1,2-Diacyl-sn-glycerol(20:5(5Z,8Z,11Z,14Z,17Z)/20:5(5Z,8Z,11Z,14Z,17Z)) + Phosphatidylcholine(14:0/20:4(5Z,8Z,11Z,14Z)) <-> 1-14:0-2-lysophosphatidylcholine + Triacylglycerol (20:5(5Z,8Z,11Z,14Z,17Z)/20:5(5Z,8Z,11Z,14Z,17Z)/20:4(5Z,8Z,11Z,14Z))  (cytosol)

35439. MNXR160902_c
   1-14:0-2-lysophosphatidylcholine + (9Z,12Z)-octadecadienoate <-> Phosphatidylcholine(14:0/18:2(9Z,12Z)) + H2O  (cytosol)

35440. MNXR161148_c
   1,2-Diacyl-sn-glycerol(20:5(5Z,8Z,11Z,14Z,17Z)/20:5(5Z,8Z,11Z,14Z,17Z)) + Phosphatidylcholine(14:0/18:2(9Z,12Z)) <-> 1-14:0-2-lysophosphatidylcholine + Triacylglycerol (20:5(5Z,8Z,11Z,14Z,17Z)/20:5(5Z,8Z,11Z,14Z,17Z)/18:2(9Z,12Z))  (cytosol)

35441. MNXR160903_c
   1-14:0-2-lysophosphatidylcholine + tetradecanoate <-> Phosphatidylcholine(14:0/14:0) + H2O  (cytosol)

35442. MNXR162143_c
   Phosphatidylcholine(14:0/14:0) + H2O <-> dimyristoyl phosphatidic acid + choline  (cytosol)

35443. MNXR162231_c
   H(+) + Phosphatidylethanolamine (ditetradecanoyl, n-C14:0) + H2O <-> ethanolamine + dimyristoyl phosphatidic acid  (cytosol)

35444. MNXR145116_c
   sn-glycero-3-phosphoethanolamine + H2O <-> H(+) + ethanolamine + sn-glycerol 3-phosphate  (cytosol)

35445. MNXR146276_c
   (5Z,8Z,11Z,14Z)-eicosatetraenoate + ethanolamine <-> N-(5Z,8Z,11Z,14Z-eicosatetraenoyl)-ethanolamine + H2O  (cytosol)

35446. MNXR164862_c
   a 1,2-diacyl-sn-glycerol 3-phosphate + N-(5Z,8Z,11Z,14Z-eicosatetraenoyl)-ethanolamine <-> an N-arachidonoyl-phosphatidylethanolamine + H2O  (cytosol)

35447. MNXR164863_c
   a 2-acyl-sn-glycero-3-phosphocholine + an N-arachidonoyl-phosphatidylethanolamine <-> an L-1-phosphatidylethanolamine + a 1-arachidonoyl-2-acyl-sn-glycero-3-phosphocholine  (cytosol)

35448. MNXR164448_c
   a 2-acyl-sn-glycero-3-phosphoethanolamine + an N-acyl-(S-diacyl-sn-glyceryl)-L-cysteinyl-[lipoprotein] <-> an (S-diacyl-sn-glyceryl)-L-cysteinyl-[apolipoprotein] + an L-1-phosphatidylethanolamine  (cytosol)

35449. MNXR120867_c
   a lipoprotein signal peptide + an (S-diacyl-sn-glyceryl)-L-cysteinyl-[apolipoprotein] <-> a [prolipoprotein]-S-1,2-diacyl-sn-glyceryl-L-cysteine + H2O  (cytosol)

35450. MNXR120868_c
   a 1-lyso-phospholipid + an N-acyl-(S-diacyl-sn-glyceryl)-L-cysteinyl-[lipoprotein] <-> a phosphoglyceride + an (S-diacyl-sn-glyceryl)-L-cysteinyl-[apolipoprotein]  (cytosol)

35451. MNXR164016_c
   an (S-diacyl-sn-glyceryl)-L-cysteinyl-[apolipoprotein] <-> an N-acyl-[lipoprotein]-(S-acylglyceryl)-L-cysteine  (cytosol)

35452. MNXR164866_c
   a 2-acyl-sn-glycero-3-phosphocholine + an N-acylphosphatidylethanolamine <-> a phosphatidylcholine + an L-1-phosphatidylethanolamine  (cytosol)

35453. MNXR164867_c
   CDP-choline + a 1-arachidonoyl-2-acyl-sn-glycerol <-> CMP + a 1-arachidonoyl-2-acyl-sn-glycero-3-phosphocholine  (cytosol)

35454. MNXR164911_c
   a 2-acyl-sn-glycero-3-phosphocholine + an N-(arachidonoyl)ethanolamine plasmalogen <-> a plasmenylethanolamine + a 1-arachidonoyl-2-acyl-sn-glycero-3-phosphocholine  (cytosol)

35455. MNXR149901_c
   phosphoethanolamine + a 2-acyl-1-Z-alk-1-enyl-sn-glycerol <-> a plasmenylethanolamine + H2O  (cytosol)

35456. MNXR164895_c
   a fatty acid + an N-arachidonoyl-1-acyl-2-lysophosphatidylethanolamine <-> an N-arachidonoyl-phosphatidylethanolamine + H2O  (cytosol)

35457. MNXR164908_c
   a fatty acid + an N-arachidonoyl-2-acyl-1-lysophosphatidylethanolamine <-> an N-arachidonoyl-phosphatidylethanolamine + H2O  (cytosol)

35458. MNXR164896_c
   a 1-acyl-sn-glycero-3-phosphate + N-(5Z,8Z,11Z,14Z-eicosatetraenoyl)-ethanolamine <-> an N-arachidonoyl-1-acyl-2-lysophosphatidylethanolamine + H2O  (cytosol)

35459. MNXR164904_c
   N-(5Z,8Z,11Z,14Z-eicosatetraenoyl)-sn-glycero-3-phosphoethanolamine + a fatty acid <-> an N-arachidonoyl-1-acyl-2-lysophosphatidylethanolamine + H2O  (cytosol)

35460. MNXR164900_c
   a 1-O-(alk-1-enyl)-sn-3-phosphoglycerol + N-(5Z,8Z,11Z,14Z-eicosatetraenoyl)-ethanolamine <-> a 2-lyso-(N-arachidonoyl)ethanolamine plasmalogen + H2O  (cytosol)

35461. MNXR164901_c
   a fatty acid + a 2-lyso-(N-arachidonoyl)ethanolamine plasmalogen <-> an N-(arachidonoyl)ethanolamine plasmalogen + H2O  (cytosol)

35462. MNXR164902_c
   N-(5Z,8Z,11Z,14Z-eicosatetraenoyl)-ethanolamine + a 2-acyl-1-Z-alk-1-enyl-sn-glycerol 3-phosphoate <-> an N-(arachidonoyl)ethanolamine plasmalogen + H2O  (cytosol)

35463. MNXR164918_c
   O2 + N-(5Z,8Z,11Z,14Z-eicosatetraenoyl)-ethanolamine <-> (5S)-5-hydroperoxyanandamide  (cytosol)

35464. MNXR164921_c
   a reduced unknown two electron carrier + (5S)-5-hydroperoxyanandamide <-> (5S)-5-hydroxyanandamide + Acceptor + H2O  (cytosol)

35465. MNXR147391_c
   Reduced acceptor + 3-Ketolactose <-> lactose + Acceptor  (cytosol)

35466. MNXR145403_c
   lactose + H2O <-> alpha-D-galactose + D-glucose  (cytosol)

35467. MNXR117341_c
   alpha-D-galactose + a non galactosylated galactose acceptor <-> an alpha-D-galactoside + H2O  (cytosol)

35468. MNXR176264_c
   alpha-D-galactose + RH <-> an alpha-D-galactoside + H2O  (cytosol)

35469. MNXR186490_c
   alpha-lactose + an alpha-D-galactoside <-> Alcohols + alpha-D-Gal-(1->4)-beta-D-Gal-(1->4)-D-Glc  (cytosol)

35470. MNXR175233_c
   alpha-D-galactose 6-phosphate + Alcohols <-> 6-Phospho-b-D-galactosides + H2O  (cytosol)

35471. MNXR175246_c
   acetate + Alcohols <-> Acetic-Esters + H2O  (cytosol)

35472. MNXR175275_c
   acetyl-CoA + Alcohols <-> Acetic-Esters + CoA  (cytosol)

35473. MNXR175249_c
   Alcohols + phosphate <-> Orthophosphoric-Monoesters + H2O  (cytosol)

35474. MNXR175274_c
   Alcohols + NADP(+) <-> Aldehydes + NADPH  (cytosol)

35475. MNXR174402_c
   Aldehydes + sn-glycero-3-phosphoethanolamine <-> lysophosphatidylethanolamine P-20:0 + H2O  (cytosol)

35476. MNXR187400_c
   Alkyl-enyl-acyl-gly-P-EtOH-amines + H2O <-> Fatty-Acids + lysophosphatidylethanolamine P-20:0  (cytosol)

35477. MNXR175256_c
   (R)-carnitine + Fatty-Acids <-> O-Acyl-L-Carnitines + H2O  (cytosol)

35478. MNXR177605_c
   (R)-carnitine + Fatty-Acyl-CoA <-> CoA + O-Acyl-L-Carnitines  (cytosol)

35479. MNXR176007_c
   Ceramides + H2O <-> a sphingoid base + Fatty-Acids  (cytosol)

35480. MNXR164784_c
   a sphingoid base + a long-chain fatty acyl-CoA <-> CoA + a long-chain ceramide  (cytosol)

35481. MNXR168643_c
   a sphingoid base + phosphocholine <-> a sphingosylphosphocholine + H2O  (cytosol)

35482. MNXR170057_c
   an N-acyl-sphingoid base + CoA <-> a sphingoid base + a fatty acyl-CoA  (cytosol)

35483. MNXR171662_c
   hexadecanoyl-CoA + a sphingoid base <-> CoA + an N-hexadecanoyl-sphingoid base  (cytosol)

35484. MNXR171663_c
   octadecanoyl-CoA + a sphingoid base <-> CoA + an N-octadecanoyl-sphingoid base  (cytosol)

35485. MNXR171664_c
   a very long-chain fatty acyl-CoA + a sphingoid base <-> an N-(very-long-chain fatty acyl)-sphingoid base + CoA  (cytosol)

35486. MNXR171667_c
   an ultra-long-chain fatty acyl-CoA + a sphingoid base <-> an N-(ultra-long-chain-acyl)-sphingoid base + CoA  (cytosol)

35487. MNXR186741_c
   Ceramides + CoA <-> a sphingoid base + ACYL-COA  (cytosol)

35488. MNXR194170_c
   a sphingoid 1-phosphate + H2O <-> a sphingoid base + phosphate  (cytosol)

35489. MNXR194478_c
   tetracosanoyl-CoA + a sphingoid base <-> an N-tetracosanoyl-sphingoid base + CoA  (cytosol)

35490. MNXR174042_c
   a 1-long-chain acyl-glycerone 3-phosphate + CoA <-> ACYL-COA + dihydroxyacetone phosphate  (cytosol)

35491. MNXR174046_c
   1-Alkyl-sn-glycero-3-phosphocholines + ACYL-COA <-> CoA + Organyl-acyl-glycero-phosphocholines  (cytosol)

35492. MNXR174033_c
   1-Alkyl-sn-glycero-3-phosphoethanolamine + Organyl-acyl-glycero-phosphocholines <-> 1-Alkyl-sn-glycero-3-phosphocholines + Alkyl-acyl-gly-P-EtOH-amines  (cytosol)

35493. MNXR174032_c
   1-Alkyl-sn-glycero-3-phosphoethanolamine + 1-alkyl-2-(5Z,8Z,11Z,14Z)-eicosatetraenoyl-sn-glycero-3-phosphocholine <-> 1-Alkyl-sn-glycero-3-phosphocholines + 1-O-alkyl-2-(5Z,8Z,11Z,14Z)-eicosatetraenoyl-sn-glycero-3-phosphoethanolamine  (cytosol)

35494. MNXR174034_c
   1-Alkyl-sn-glycero-3-phosphocholines + 1-organyl-2-acetyl-sn-glycero-3-phospholipid <-> Alkyl-acetyl-glycero-phosphocholines + 1-organyl-2-lyso-sn-glycero-3-phospholipid  (cytosol)

35495. MNXR174047_c
   acetyl-CoA + 1-Alkyl-sn-glycero-3-phosphocholines <-> Alkyl-acetyl-glycero-phosphocholines + CoA  (cytosol)

35496. MNXR174233_c
   acetate + 1-Alkyl-sn-glycero-3-phosphocholines <-> Alkyl-acetyl-glycero-phosphocholines + H2O  (cytosol)

35497. MNXR148936_c
   1-Radyl-2-lyso-sn-glycero-3-phosphoethanolamine + 1-alkyl-2-(5Z,8Z,11Z,14Z)-eicosatetraenoyl-sn-glycero-3-phosphocholine <-> 1-Alkyl-sn-glycero-3-phosphocholine + 1-O-alkyl-2-(5Z,8Z,11Z,14Z)-eicosatetraenoyl-sn-glycero-3-phosphoethanolamine  (cytosol)

35498. MNXR151820_c
   1-Radyl-2-acyl-sn-glycero-3-phosphocholine + CoA <-> 1-Alkyl-sn-glycero-3-phosphocholine + Acyl-CoA  (cytosol)

35499. MNXR151846_c
   1-Radyl-2-acyl-sn-glycero-3-phosphocholine + 1-Radyl-2-lyso-sn-glycero-3-phosphoethanolamine <-> 1-Alkyl-sn-glycero-3-phosphocholine + 1-Alkyl-2-acylglycerophosphoethanolamine  (cytosol)

35500. MNXR151910_c
   1-Radyl-2-acyl-sn-glycero-3-phosphocholine + H2O <-> 1-Alkyl-sn-glycero-3-phosphocholine + Carboxylic acid  (cytosol)

35501. MNXR147523_c
   3beta-Hydroxysterol + Carboxylic acid <-> Steryl ester + H2O  (cytosol)

35502. MNXR173029_c
   1-Acyl-sn-glycero-3-phosphocholine + Steryl ester <-> phosphatidylcholine(1+) + 3beta-Hydroxysterol  (cytosol)

35503. MNXR158362_c
   1,2-Diacylglycerol-Ld-Pc-Pool + CDP-choline <-> CMP + phosphatidylcholine(1+)  (cytosol)

35504. MNXR158363_c
   Phosphatidate-Ld-Pc-Pool + choline <-> phosphatidylcholine(1+) + H2O  (cytosol)

35505. MNXR159098_c
   Cholesterol ester (from FULLR2) + 1-(9Z-octadecenoyl)-sn-glycero-3-phosphocholine <-> cholesterol + phosphatidylcholine(1+)  (cytosol)

35506. MNXR158751_c
   Cholesterol-Ester-8,11,14,17-Eico + CoA <-> (8Z,11Z,14Z,17Z)-eicosatetraenoyl-CoA + cholesterol  (cytosol)

35507. MNXR158323_c
   (8Z,11Z,14Z,17Z)-eicosatetraenoyl-CoA + H2O <-> CoA + all-cis-8,11,14,17-icosatetraenoic acid  (cytosol)

35508. MNXR158798_c
   Cholesterol-Ester-8,11,14,17-Eico + H2O <-> cholesterol + all-cis-8,11,14,17-icosatetraenoic acid  (cytosol)

35509. MNXR158754_c
   Cholesterol-Ester-9,12,15,18,21-Tetra + CoA <-> (9Z,12Z,15Z,18Z,21Z)-tetracosapentaenoyl-CoA + cholesterol  (cytosol)

35510. MNXR158327_c
   (9Z,12Z,15Z,18Z,21Z)-tetracosapentaenoyl-CoA + H2O <-> H(+) + (9Z,12Z,15Z,18Z,21Z)-tetracosapentaenoate + CoA  (cytosol)

35511. MNXR158801_c
   Cholesterol-Ester-9,12,15,18,21-Tetra + H2O <-> (9Z,12Z,15Z,18Z,21Z)-tetracosapentaenoate + cholesterol  (cytosol)

35512. MNXR99196_c
   diphosphate + (9Z,12Z,15Z,18Z,21Z)-tetracosapentaenoyl-CoA + AMP <-> (9Z,12Z,15Z,18Z,21Z)-tetracosapentaenoate + ATP + CoA  (cytosol)

35513. MNXR158755_c
   Cholesterol-Ester-6,9,12,15,18,21-Tetra + CoA <-> (6Z,9Z,12Z,15Z,18Z,21Z)-tetracosahexaenoyl-CoA + cholesterol  (cytosol)

35514. MNXR167237_c
   H(+) + (6Z,9Z,12Z,15Z,18Z,21Z)-tetracosahexaenoyl-CoA + malonyl-CoA <-> CO2 + 3-oxo-(8Z,11Z,14Z,17Z,20Z,23Z)-hexacosahexaenoyl-CoA + CoA  (cytosol)

35515. MNXR167656_c
   (3R)-hydroxy-(8Z,11Z,14Z,17Z,20Z,23Z)-hexacosahexaenoyl-CoA + NADP(+) <-> H(+) + 3-oxo-(8Z,11Z,14Z,17Z,20Z,23Z)-hexacosahexaenoyl-CoA + NADPH  (cytosol)

35516. MNXR97254_c
   H(+) + NADH + (9Z,12Z,15Z,18Z,21Z)-tetracosapentaenoyl-CoA + O2 <-> (6Z,9Z,12Z,15Z,18Z,21Z)-tetracosahexaenoyl-CoA + NAD(+) + 2 H2O  (cytosol)

35517. MNXR99366_c
   H(+) + NADH + acetyl-CoA + (4Z,7Z,10Z,13Z,16Z,19Z)-docosahexaenoyl-CoA + H2O2 <-> (6Z,9Z,12Z,15Z,18Z,21Z)-tetracosahexaenoyl-CoA + CoA + O2 + NAD(+) + H2O  (cytosol)

35518. MNXR144378_c
   H(+) + NADH + indigo <-> Leucoindigo + NAD(+)  (cytosol)

35519. MNXR144392_c
   NADH + ubiquinone-10 <-> ubiquinol-2 + NAD(+)  (cytosol)

35520. MNXR144432_c
   H(+) + NADH + ubiquinone-2 <-> ubiquinol-2 + NAD(+)  (cytosol)

35521. MNXR144467_c
   H(+) + NADH + alpha-L-fructofuranose <-> L-mannitol + NAD(+)  (cytosol)

35522. MNXR144480_c
   H(+) + NADH + Sepiapterin <-> D-erythro-7,8-dihydrobiopterin + NAD(+)  (cytosol)

35523. MNXR151996_c
   H(+) + Sepiapterin + NADPH <-> NADP(+) + D-erythro-7,8-dihydrobiopterin  (cytosol)

35524. MNXR146528_c
   NADP(+) + a reduced thioredoxin <-> an oxidized thioredoxin + NADPH  (cytosol)

35525. MNXR146316_c
   ADP + a reduced thioredoxin <-> an oxidized thioredoxin + dADP + H2O  (cytosol)

35526. MNXR146539_c
   an oxidized thioredoxin + 2 H2O <-> H2O2 + a reduced thioredoxin  (cytosol)

35527. MNXR148652_c
   a ribonucleoside 5'-triphosphate + a reduced thioredoxin <-> an oxidized thioredoxin + a 2'-deoxyribonucleoside 5'-triphosphate + H2O  (cytosol)

35528. MNXR149824_c
   trimethylamine + acetyl phosphate + an oxidized thioredoxin + H2O <-> glycine betaine + a reduced thioredoxin + phosphate  (cytosol)

35529. MNXR149825_c
   trimethylamine + acetyl phosphate + trdox <-> glycine betaine + Thioredoxin + phosphate  (cytosol)

35530. MNXR149826_c
   trimethylamine + acetyl phosphate + trdox + H2O <-> glycine betaine + Thioredoxin + phosphate  (cytosol)

35531. MNXR154859_c
   3 H(+) + FADH2 + glycine betaine <-> FAD + betaine aldehyde + H2O  (cytosol)

35532. MNXR153199_c
   FADH2 + betaine aldehyde <-> H(+) + FAD + choline  (cytosol)

35533. MNXR162093_c
   1-4,7,10,13,16,19-docosahexaenoyl-2-5,8,11,14-eicosatetraenoyl-sn-glycerol-3-phosphate + choline <-> Phosphatidylcholine(22:6(4Z,7Z,10Z,13Z,16Z,19Z)/20:4(5Z,8Z,11Z,14Z)) + H2O  (cytosol)

35534. MNXR160849_c
   1-22:6(4Z,7Z,10Z,13Z,16Z,19Z)-2-lysophosphatidylcholine + (5Z,8Z,11Z,14Z)-eicosatetraenoate <-> Phosphatidylcholine(22:6(4Z,7Z,10Z,13Z,16Z,19Z)/20:4(5Z,8Z,11Z,14Z)) + H2O  (cytosol)

35535. MNXR161059_c
   1,2-Diacyl-sn-glycerol(22:6(4Z,7Z,10Z,13Z,16Z,19Z)/20:5(5Z,8Z,11Z,14Z,17Z)) + Phosphatidylcholine(22:6(4Z,7Z,10Z,13Z,16Z,19Z)/20:4(5Z,8Z,11Z,14Z)) <-> 1-22:6(4Z,7Z,10Z,13Z,16Z,19Z)-2-lysophosphatidylcholine + Triacylglycerol (22:6(4Z,7Z,10Z,13Z,16Z,19Z)/20:5(5Z,8Z,11Z,14Z,17Z)/20:4(5Z,8Z,11Z,14Z))  (cytosol)

35536. MNXR160852_c
   1-22:6(4Z,7Z,10Z,13Z,16Z,19Z)-2-lysophosphatidylcholine + (6Z,9Z,12Z)-octadecatrienoate <-> Phosphatidylcholine(22:6(4Z,7Z,10Z,13Z,16Z,19Z)/18:3(6Z,9Z,12Z)) + H2O  (cytosol)

35537. MNXR161139_c
   1,2-Diacyl-sn-glycerol(20:5(5Z,8Z,11Z,14Z,17Z)/20:5(5Z,8Z,11Z,14Z,17Z)) + Phosphatidylcholine(22:6(4Z,7Z,10Z,13Z,16Z,19Z)/18:3(6Z,9Z,12Z)) <-> 1-22:6(4Z,7Z,10Z,13Z,16Z,19Z)-2-lysophosphatidylcholine + Triacylglycerol (20:5(5Z,8Z,11Z,14Z,17Z)/20:5(5Z,8Z,11Z,14Z,17Z)/18:3(6Z,9Z,12Z))  (cytosol)

35538. MNXR160854_c
   1-22:6(4Z,7Z,10Z,13Z,16Z,19Z)-2-lysophosphatidylcholine + (9Z,12Z)-octadecadienoate <-> Phosphatidylcholine(22:6(4Z,7Z,10Z,13Z,16Z,19Z)/18:2(9Z,12Z)) + H2O  (cytosol)

35539. MNXR161155_c
   1,2-Diacyl-sn-glycerol(20:5(5Z,8Z,11Z,14Z,17Z)/20:5(5Z,8Z,11Z,14Z,17Z)) + Phosphatidylcholine(22:6(4Z,7Z,10Z,13Z,16Z,19Z)/18:2(9Z,12Z)) <-> 1-22:6(4Z,7Z,10Z,13Z,16Z,19Z)-2-lysophosphatidylcholine + Triacylglycerol (20:5(5Z,8Z,11Z,14Z,17Z)/20:5(5Z,8Z,11Z,14Z,17Z)/18:2(9Z,12Z))  (cytosol)

35540. MNXR161091_c
   1,2-Diacyl-sn-glycerol(20:5(5Z,8Z,11Z,14Z,17Z)/20:5(5Z,8Z,11Z,14Z,17Z)) + Phosphatidylcholine(22:6(4Z,7Z,10Z,13Z,16Z,19Z)/20:4(5Z,8Z,11Z,14Z)) <-> 1-22:6(4Z,7Z,10Z,13Z,16Z,19Z)-2-lysophosphatidylcholine + Triacylglycerol (20:5(5Z,8Z,11Z,14Z,17Z)/20:5(5Z,8Z,11Z,14Z,17Z)/20:4(5Z,8Z,11Z,14Z))  (cytosol)

35541. MNXR161187_c
   1,2-Diacyl-sn-glycerol(16:1(9Z)/20:4(5Z,8Z,11Z,14Z)) + Phosphatidylcholine(22:6(4Z,7Z,10Z,13Z,16Z,19Z)/20:4(5Z,8Z,11Z,14Z)) <-> 1-22:6(4Z,7Z,10Z,13Z,16Z,19Z)-2-lysophosphatidylcholine + Triacylglycerol (16:1(9Z)/20:4(5Z,8Z,11Z,14Z)/20:4(5Z,8Z,11Z,14Z))  (cytosol)

35542. MNXR161218_c
   1,2-Diacyl-sn-glycerol(16:1(9Z)/20:4(5Z,8Z,11Z,14Z)) + Phosphatidylcholine(22:6(4Z,7Z,10Z,13Z,16Z,19Z)/16:0) <-> 1-22:6(4Z,7Z,10Z,13Z,16Z,19Z)-2-lysophosphatidylcholine + Triacylglycerol (16:1(9Z)/20:4(5Z,8Z,11Z,14Z)/16:0)  (cytosol)

35543. MNXR161235_c
   1,2-Diacyl-sn-glycerol(16:1(9Z)/20:5(5Z,8Z,11Z,14Z,17Z)) + Phosphatidylcholine(22:6(4Z,7Z,10Z,13Z,16Z,19Z)/20:4(5Z,8Z,11Z,14Z)) <-> 1-22:6(4Z,7Z,10Z,13Z,16Z,19Z)-2-lysophosphatidylcholine + Triacylglycerol (16:1(9Z)/20:5(5Z,8Z,11Z,14Z,17Z)/20:4(5Z,8Z,11Z,14Z))  (cytosol)

35544. MNXR161250_c
   1,2-Diacyl-sn-glycerol(16:1(9Z)/20:5(5Z,8Z,11Z,14Z,17Z)) + Phosphatidylcholine(22:6(4Z,7Z,10Z,13Z,16Z,19Z)/22:6(4Z,7Z,10Z,13Z,16Z,19Z)) <-> 1-22:6(4Z,7Z,10Z,13Z,16Z,19Z)-2-lysophosphatidylcholine + Triacylglycerol (16:1(9Z)/20:5(5Z,8Z,11Z,14Z,17Z)/22:6(4Z,7Z,10Z,13Z,16Z,19Z))  (cytosol)

35545. MNXR161266_c
   1,2-Diacyl-sn-glycerol(16:1(9Z)/20:5(5Z,8Z,11Z,14Z,17Z)) + Phosphatidylcholine(22:6(4Z,7Z,10Z,13Z,16Z,19Z)/20:5(5Z,8Z,11Z,14Z,17Z)) <-> 1-22:6(4Z,7Z,10Z,13Z,16Z,19Z)-2-lysophosphatidylcholine + Triacylglycerol (16:1(9Z)/20:5(5Z,8Z,11Z,14Z,17Z)/20:5(5Z,8Z,11Z,14Z,17Z))  (cytosol)

35546. MNXR161283_c
   1,2-Diacyl-sn-glycerol(16:1(9Z)/20:5(5Z,8Z,11Z,14Z,17Z)) + Phosphatidylcholine(22:6(4Z,7Z,10Z,13Z,16Z,19Z)/18:3(6Z,9Z,12Z)) <-> 1-22:6(4Z,7Z,10Z,13Z,16Z,19Z)-2-lysophosphatidylcholine + Triacylglycerol (16:1(9Z)/20:5(5Z,8Z,11Z,14Z,17Z)/18:3(6Z,9Z,12Z))  (cytosol)

35547. MNXR161298_c
   1,2-Diacyl-sn-glycerol(16:1(9Z)/20:5(5Z,8Z,11Z,14Z,17Z)) + Phosphatidylcholine(22:6(4Z,7Z,10Z,13Z,16Z,19Z)/16:1(9Z)) <-> 1-22:6(4Z,7Z,10Z,13Z,16Z,19Z)-2-lysophosphatidylcholine + Triacylglycerol (16:1(9Z)/20:5(5Z,8Z,11Z,14Z,17Z)/16:1(9Z))  (cytosol)

35548. MNXR161315_c
   1,2-Diacyl-sn-glycerol(16:1(9Z)/20:5(5Z,8Z,11Z,14Z,17Z)) + Phosphatidylcholine(22:6(4Z,7Z,10Z,13Z,16Z,19Z)/18:2(9Z,12Z)) <-> 1-22:6(4Z,7Z,10Z,13Z,16Z,19Z)-2-lysophosphatidylcholine + Triacylglycerol (16:1(9Z)/20:5(5Z,8Z,11Z,14Z,17Z)/18:2(9Z,12Z))  (cytosol)

35549. MNXR161346_c
   1,2-Diacyl-sn-glycerol(16:1(9Z)/20:5(5Z,8Z,11Z,14Z,17Z)) + Phosphatidylcholine(22:6(4Z,7Z,10Z,13Z,16Z,19Z)/16:0) <-> 1-22:6(4Z,7Z,10Z,13Z,16Z,19Z)-2-lysophosphatidylcholine + Triacylglycerol (16:1(9Z)/20:5(5Z,8Z,11Z,14Z,17Z)/16:0)  (cytosol)

35550. MNXR161363_c
   1-22:6(4Z,7Z,10Z,13Z,16Z,19Z)-2-lysophosphatidylcholine + Triacylglycerol (16:1(9Z)/16:1(9Z)/18:3(6Z,9Z,12Z)) <-> Phosphatidylcholine(22:6(4Z,7Z,10Z,13Z,16Z,19Z)/18:3(6Z,9Z,12Z)) + 1,2-Diacyl-sn-glycerol (dihexadec-9-enoyl, n-C16:1)  (cytosol)

35551. MNXR161411_c
   1,2-Diacyl-sn-glycerol(16:1(9Z)/14:0) + Phosphatidylcholine(22:6(4Z,7Z,10Z,13Z,16Z,19Z)/18:3(6Z,9Z,12Z)) <-> 1-22:6(4Z,7Z,10Z,13Z,16Z,19Z)-2-lysophosphatidylcholine + Triacylglycerol (16:1(9Z)/14:0/18:3(6Z,9Z,12Z))  (cytosol)

35552. MNXR161378_c
   1-22:6(4Z,7Z,10Z,13Z,16Z,19Z)-2-lysophosphatidylcholine + Triacylglycerol (16:1(9Z)/16:1(9Z)/16:1(9Z)) <-> Phosphatidylcholine(22:6(4Z,7Z,10Z,13Z,16Z,19Z)/16:1(9Z)) + 1,2-Diacyl-sn-glycerol (dihexadec-9-enoyl, n-C16:1)  (cytosol)

35553. MNXR161426_c
   1,2-Diacyl-sn-glycerol(16:1(9Z)/14:0) + Phosphatidylcholine(22:6(4Z,7Z,10Z,13Z,16Z,19Z)/16:1(9Z)) <-> 1-22:6(4Z,7Z,10Z,13Z,16Z,19Z)-2-lysophosphatidylcholine + Triacylglycerol (16:1(9Z)/14:0/16:1(9Z))  (cytosol)

35554. MNXR161395_c
   1-22:6(4Z,7Z,10Z,13Z,16Z,19Z)-2-lysophosphatidylcholine + Triacylglycerol (16:1(9Z)/16:1(9Z)/18:2(9Z,12Z)) <-> Phosphatidylcholine(22:6(4Z,7Z,10Z,13Z,16Z,19Z)/18:2(9Z,12Z)) + 1,2-Diacyl-sn-glycerol (dihexadec-9-enoyl, n-C16:1)  (cytosol)

35555. MNXR161443_c
   1,2-Diacyl-sn-glycerol(16:1(9Z)/14:0) + Phosphatidylcholine(22:6(4Z,7Z,10Z,13Z,16Z,19Z)/18:2(9Z,12Z)) <-> 1-22:6(4Z,7Z,10Z,13Z,16Z,19Z)-2-lysophosphatidylcholine + Triacylglycerol (16:1(9Z)/14:0/18:2(9Z,12Z))  (cytosol)

35556. MNXR161458_c
   1,2-Diacyl-sn-glycerol(16:1(9Z)/14:0) + Phosphatidylcholine(22:6(4Z,7Z,10Z,13Z,16Z,19Z)/16:0) <-> 1-22:6(4Z,7Z,10Z,13Z,16Z,19Z)-2-lysophosphatidylcholine + Triacylglycerol (16:1(9Z)/14:0/16:0)  (cytosol)

35557. MNXR161474_c
   1,2-Diacyl-sn-glycerol(16:1(9Z)/16:0) + Phosphatidylcholine(22:6(4Z,7Z,10Z,13Z,16Z,19Z)/20:5(5Z,8Z,11Z,14Z,17Z)) <-> 1-22:6(4Z,7Z,10Z,13Z,16Z,19Z)-2-lysophosphatidylcholine + Triacylglycerol (16:1(9Z)/16:0/20:5(5Z,8Z,11Z,14Z,17Z))  (cytosol)

35558. MNXR161491_c
   1,2-Diacyl-sn-glycerol(16:1(9Z)/16:0) + Phosphatidylcholine(22:6(4Z,7Z,10Z,13Z,16Z,19Z)/18:2(9Z,12Z)) <-> 1-22:6(4Z,7Z,10Z,13Z,16Z,19Z)-2-lysophosphatidylcholine + Triacylglycerol (16:1(9Z)/16:0/18:2(9Z,12Z))  (cytosol)

35559. MNXR161506_c
   1,2-Diacyl-sn-glycerol(16:1(9Z)/16:0) + Phosphatidylcholine(22:6(4Z,7Z,10Z,13Z,16Z,19Z)/16:0) <-> 1-22:6(4Z,7Z,10Z,13Z,16Z,19Z)-2-lysophosphatidylcholine + Triacylglycerol (16:1(9Z)/16:0/16:0)  (cytosol)

35560. MNXR161523_c
   1,2-Diacyl-sn-glycerol(18:2(9Z,12Z)/20:5(5Z,8Z,11Z,14Z,17Z)) + Phosphatidylcholine(22:6(4Z,7Z,10Z,13Z,16Z,19Z)/20:4(5Z,8Z,11Z,14Z)) <-> 1-22:6(4Z,7Z,10Z,13Z,16Z,19Z)-2-lysophosphatidylcholine + Triacylglycerol (18:2(9Z,12Z)/20:5(5Z,8Z,11Z,14Z,17Z)/20:4(5Z,8Z,11Z,14Z))  (cytosol)

35561. MNXR161539_c
   1,2-Diacyl-sn-glycerol(18:2(9Z,12Z)/20:5(5Z,8Z,11Z,14Z,17Z)) + Phosphatidylcholine(22:6(4Z,7Z,10Z,13Z,16Z,19Z)/18:3(6Z,9Z,12Z)) <-> 1-22:6(4Z,7Z,10Z,13Z,16Z,19Z)-2-lysophosphatidylcholine + Triacylglycerol (18:2(9Z,12Z)/20:5(5Z,8Z,11Z,14Z,17Z)/18:3(6Z,9Z,12Z))  (cytosol)

35562. MNXR161555_c
   1,2-Diacyl-sn-glycerol(18:2(9Z,12Z)/20:5(5Z,8Z,11Z,14Z,17Z)) + Phosphatidylcholine(22:6(4Z,7Z,10Z,13Z,16Z,19Z)/18:2(9Z,12Z)) <-> 1-22:6(4Z,7Z,10Z,13Z,16Z,19Z)-2-lysophosphatidylcholine + Triacylglycerol (18:2(9Z,12Z)/20:5(5Z,8Z,11Z,14Z,17Z)/18:2(9Z,12Z))  (cytosol)

35563. MNXR161570_c
   1,2-Diacyl-sn-glycerol(18:2(9Z,12Z)/16:0) + Phosphatidylcholine(22:6(4Z,7Z,10Z,13Z,16Z,19Z)/16:1(9Z)) <-> 1-22:6(4Z,7Z,10Z,13Z,16Z,19Z)-2-lysophosphatidylcholine + Triacylglycerol (18:2(9Z,12Z)/16:0/16:1(9Z))  (cytosol)

35564. MNXR161586_c
   1,2-Diacyl-sn-glycerol(14:0/20:4(5Z,8Z,11Z,14Z)) + Phosphatidylcholine(22:6(4Z,7Z,10Z,13Z,16Z,19Z)/16:1(9Z)) <-> 1-22:6(4Z,7Z,10Z,13Z,16Z,19Z)-2-lysophosphatidylcholine + Triacylglycerol (14:0/20:4(5Z,8Z,11Z,14Z)/16:1(9Z))  (cytosol)

35565. MNXR161603_c
   1,2-Diacyl-sn-glycerol(14:0/20:5(5Z,8Z,11Z,14Z,17Z)) + Phosphatidylcholine(22:6(4Z,7Z,10Z,13Z,16Z,19Z)/20:4(5Z,8Z,11Z,14Z)) <-> 1-22:6(4Z,7Z,10Z,13Z,16Z,19Z)-2-lysophosphatidylcholine + Triacylglycerol (14:0/20:5(5Z,8Z,11Z,14Z,17Z)/20:4(5Z,8Z,11Z,14Z))  (cytosol)

35566. MNXR161618_c
   1,2-Diacyl-sn-glycerol(14:0/20:5(5Z,8Z,11Z,14Z,17Z)) + Phosphatidylcholine(22:6(4Z,7Z,10Z,13Z,16Z,19Z)/22:6(4Z,7Z,10Z,13Z,16Z,19Z)) <-> 1-22:6(4Z,7Z,10Z,13Z,16Z,19Z)-2-lysophosphatidylcholine + Triacylglycerol (14:0/20:5(5Z,8Z,11Z,14Z,17Z)/22:6(4Z,7Z,10Z,13Z,16Z,19Z))  (cytosol)